One subsystem of EMBL GEMs Alkaliphilus transvaalensis ATCC 700919, a genome-scale metabolic model of Alkaliphilus transvaalensis ATCC 700919: 3 reactions and 2 genes.
The model file names no subsystems; reactions are grouped by the subsystem or pathway that their identifiers have in BiGG, VMH, KEGG or MetaCyc, so a group may be only a fragment of its pathway.

1. 2 Methylprop 2 enoyl CoA  2 Methylbut 2 enoyl CoA, EC 4.2.1.17
   H2O + Trans-2-Methylbut-2-enoyl-CoA <-> (S)-3-Hydroxy-2-methylbutyryl-CoA  (cytosol)
   Genes: WP_026476557.1

2. 3 hydroxyacyl CoA dehydrogenase  2 Methylacetoacetyl CoA, EC 1.1.1.35
   Nicotinamide adenine dinucleotide + (S)-3-Hydroxy-2-methylbutyryl-CoA <-> H+ + Nicotinamide adenine dinucleotide - reduced + 2-Methyl-3-acetoacetyl-CoA  (cytosol)

3. 2-Methylacetyl-CoA thiolase, EC 2.3.1.9
   Coenzyme A + 2-Methyl-3-acetoacetyl-CoA -> Acetyl-CoA + Propanoyl-CoA  (cytosol)
   Genes: WP_026476992.1

Genes: WP_026476557.1, WP_026476992.1

Subsystem: Valine, leucine and isoleucine degradation